Phospholipid Biosynthesis CL(14:1(9Z)/14:1(9Z)/16:0/22:1(9Z)) (PW759863)

Organism: Escherichia coli
Category: Metabolic

Description:
Phospholipids are membrane components in E. coli. The major phospholipids of E. coli are phosphatidylethanolamine, phosphatidylglycerol and cardiolipin. All phospholipids contain sn-glycerol-3-phosphate esterified with fatty acids at the sn-1 and sn-2 positions. The reaction starts from a glycerone phosphate (dihydroxyacetone phosphate) produced in glycolysis. The glycerone phosphate is transformed to a sn-glycerol 3-phosphate (glycerol 3 phosphate) by NADPH driven glycerol-3-phosphate dehydrogenase. Sn-glycerol 3-phosphate is transformed to a 1-acyl-sn-glycerol 3-phosphate(1-oleyl-2-lyso-phosphatidate , 1-palmitoylglycerol 3-phosphate , 1-stearoyl-sn-glycerol 3-phosphate). This can be achieve by a sn-glycerol-3-phosphate 1-0-acyltransferase that interacts either with a long-chain acyl-CoA or with an acyl-[acp]. The 1-acyl-sn-glycerol 3-phosphate is transformed into a 1,2-diacyl-sn-glycerol 3-phosphate through a 1-acylglycerol-3-phosphate O-acyltransferase. This compound is then converted into a CPD-diacylglycerol through a CTP (phosphatidate cytididyltransferase. CPD-diacylglycerol can be transformed either to a L-1-phosphatidylserine or a L-1-phosphatidylglycerol-phosphate through a phosphatidylserine synthase or a phosphatidylglycerophosphate synthase respectively. The L-1-phosphatidylserine transforms into L-1-phosphatidylethanolamine through a phosphatidylserine decarboxylase, o the other hand L-1-phosphatidylglycerol-phosphate gets transformed into a L-1-phosphatidyl-glycerol through a phosphatidylglycerophosphatase. These 2 products combines produce a cardiolipin and a ethanolamine. The L-1 phosphatidyl-glycerol can also interact with cardiolipin synthase resulting in a glycerol and a cardiolipin.

References:
PMID 26443744